Fructose and mannose metabolism in an organism or community that the file does not name
Subsystem of tarmodel3 (hongzhonglu/AlphaGEM), a genome-scale metabolic model of an organism or community that the file does not name. It holds 10 reactions and 16 genes.

1. D-sorbitol dehydrogenase (D-fructose producing), EC 1.1.1.14
   D-glucitol + NAD -> D-fructose + H+ + NADH  (cytosol)
   Genes: A0A1D8PIM0 or A0A1D8PS45 or Q5A1B1 or A0A1D8PSF7 or A0A1D8PSE7 or A0A1D8PH67 or A0A1D8PQE3 or A0A1D8PUB4 or A0A1D8PSF7 or A0A1D8PNH7

2. L-sorbitol dehydrogenase (L-sorbose-producing), EC 1.1.1.14
   L-glucitol + NAD -> H+ + L-sorbose + NADH  (cytosol)
   Genes: A0A1D8PIM0 or A0A1D8PS45 or Q5A1B1 or A0A1D8PSF7 or A0A1D8PSE7 or A0A1D8PH67 or A0A1D8PQE3 or A0A1D8PUB4 or A0A1D8PSF7 or A0A1D8PNH7

3. mannose-1-phosphate guanylyltransferase, EC 2.7.7.13
   D-mannose 1-phosphate + GTP + H+ -> diphosphate + GDP-alpha-D-mannose  (cytosol)
   Genes: Q5AL34 or O93827

4. phosphomannomutase, EC 5.4.2.8
   D-mannose 1-phosphate <-> D-mannose 6-phosphate  (cytosol)
   Genes: P31353

5. mannose-6-phosphate isomerase, EC 5.3.1.8
   D-mannose 6-phosphate <-> D-fructose 6-phosphate  (cytosol)
   Genes: P34948
   Note: alternative MetaNetX ID MNXR124423 (PR #220)

6. fructose-1-phosphate kinase
   ATP + D-fructose 1-phosphate -> ADP + D-fructose 1,6-bisphosphate + H+  (cytosol)

7. 2-O-(6-phospho-alpha-D-mannosyl)-D-glycerate 6-phosphomannohydrolase, EC 3.2.1.24
   H2O + 2-O-(6-phospho-alpha-D-mannosyl)-D-glycerate -> D-mannose 6-phosphate + D-Glycerate  (vacuole)
   Genes: Q5AF38
   Note: added after new annotation (PR #142) | KEGG ID curated (PR #220)

8. Alpha-mannosidase (EC 3.2.1.24) (Alpha-D-mannoside mannohydrolase)
   H2O + alpha-D-mannoside -> alpha-D-mannopyranose + non glycosylated sugar acceptor  (vacuole)
   Genes: Q5AF38
   Note: added after new annotation (PR #142)

9. ATP:D-fructose-6-phosphate 2-phosphotransferase, EC 2.7.1.105, 3.1.3.46
   ATP + beta-D-Fructose 6-phosphate -> ADP + beta-D-fructose 2,6-bisphosphate + H+  (cytosol)
   Genes: A0A1D8PCP7
   Note: added after new annotation (PR #142)

10. fructose-2,6-bisphosphate 2-phosphatase, EC 3.1.3.46
   beta-D-fructose 2,6-bisphosphate + H2O -> D-fructose 6-phosphate + phosphate  (cytosol)
   Genes: A0A1D8PCP7 or Q5A340